Tricarboxylic acid cycle and glyoxylate/dicarboxylate metabolism in Homo sapiens
Subsystem of blankName (saracardoso/Metabolic_Models), a genome-scale metabolic model of Homo sapiens. It holds 47 reactions and 53 genes.

reaction | equation | compartment | EC | gene rule | PMID
MAR04111 | H+ + oxalosuccinate => AKG + CO2 | cytosol | 1.1.1.42 | IDH1 or IDH2 | 16489927, 9866202
MAR04112 | H+ + oxalosuccinate => AKG + CO2 | mitochondria | 1.1.1.42 | IDH1 or IDH2 | 16489927, 9866202
MAR04209 | AKG + H+ + thiamin-PP => 3-carboxy-1-hydroxypropyl-ThPP + CO2 | mitochondria | 1.2.4.2 | OGDH or DHTKD1 or OGDHL | 10676873, 3207422 Closed in the default model.
MAR06413 | 3-carboxy-1-hydroxypropyl-ThPP + lipoamide => S-succinyldihydrolipoamide + thiamin-PP | mitochondria | 1.2.4.2 | OGDH or DHTKD1 or OGDHL | 10676873 Closed in the default model.
MAR06414 | CoA + S-succinyldihydrolipoamide <=> dihydrolipoamide + succinyl-CoA | mitochondria | 2.3.1.61 | DLST | 8076640, 9620315
MAR03787 | acetoacetate + succinyl-CoA => acetoacetyl-CoA + succinate | mitochondria | 2.8.3.5 | OXCT1 or OXCT2 | 8751852 Closed in the default model.
MAR04147 | CoA + GTP + succinate <=> GDP + Pi + succinyl-CoA | mitochondria | 6.2.1.4 | (SUCLG1 and SUCLG2) or (SUCLA2 and SUCLG1) | 2943604, 3422742, 3956747, 9765291
MAR04152 | ADP + Pi + succinyl-CoA <=> ATP + CoA + succinate | mitochondria | 6.2.1.5 | (SUCLG1 and SUCLG2) or (SUCLA2 and SUCLG1) | 2943604, 3956747, 9765291
MAR04652 | fumarate + ubiquinol <=> succinate + ubiquinone | mitochondria | 1.3.5.1 | SDHA and SDHB and SDHC and SDHD | 2843227
MAR08743 | FADH2 + fumarate <=> FAD + succinate | mitochondria | 1.3.5.1 | SDHA and SDHB and SDHC and SDHD | -
MAR05297 | AKG + CoA + NAD+ => CO2 + NADH + succinyl-CoA | mitochondria | 1.2.4.2 | DLD and OGDH and DLST | 18004749, 18206986, 3207422
MAR06411 | AKG + H+ + lipoamide => CO2 + S-succinyldihydrolipoamide | mitochondria | 1.2.4.2 | OGDH or DHTKD1 or OGDHL | 10676873
MAR04113 | H+ + oxalosuccinate => AKG + CO2 | peroxisome | 1.1.1.42 | IDH1 or IDH2 | 16489927, 9866202
MAR04149 | ATP + citrate + CoA => acetyl-CoA + ADP + OAA + Pi | cytosol | 2.3.3.8 | ACLY | 1371749, 7417478
MAR04139 | H+ + NADH + OAA <=> malate + NAD+ | cytosol | 1.1.1.37 | MDH1 or MDH1B | 6625603, 7305925
MAR04408 | fumarate + H2O <=> malate | cytosol | 4.2.1.2 | FH | 7287666
MAR04410 | fumarate + H2O <=> malate | mitochondria | 4.2.1.2 | FH | 7287666
MAR04141 | H+ + NADH + OAA <=> malate + NAD+ | mitochondria | 1.1.1.37 | MDH2 | 6625603, 7305925
MAR04454 | citrate <=> isocitrate | cytosol | 4.2.1.3 | ACO1 or IREB2 | 15263083, 16511074
MAR00710 | isocitrate + NADP+ => AKG + CO2 + NADPH | cytosol | 1.1.1.42 | IDH1 or IDH2 | 10521434, 15173171
MAR04585 | H+ + NADPH + oxalosuccinate <=> isocitrate + NADP+ | cytosol | 1.1.1.42 | IDH1 or IDH2 | 10521434, 16489927, 9866202
MAR04458 | cis-aconitate + H2O <=> citrate | mitochondria | 4.2.1.3 | ACO2 or ACO1 | 15263083, 16511074
MAR04145 | citrate + CoA + H+ <=> acetyl-CoA + H2O + OAA | mitochondria | 2.3.3.1, 2.3.3.3 | CS | 12549038
MAR04456 | citrate <=> isocitrate | mitochondria | 4.2.1.3 | ACO2 or ACO1 | 15263083, 16511074
MAR03957 | isocitrate + NAD+ => AKG + CO2 + NADH | mitochondria | 1.1.1.41 | IDH3G or IDH3B or IDH3A | -
MAR03958 | isocitrate + NADP+ => AKG + CO2 + NADPH | mitochondria | 1.1.1.42 | IDH1 or IDH2 | -
MAR04586 | H+ + NADPH + oxalosuccinate <=> isocitrate + NADP+ | mitochondria | 1.1.1.42 | IDH1 or IDH2 | 10521434, 16489927, 9866202
MAR04588 | H+ + NADH + oxalosuccinate <=> isocitrate + NAD+ | mitochondria | 1.1.1.42 | IDH1 or IDH2 | 10521434, 16489927, 18484410, 9866202
MAR04589 | cis-aconitate + H2O <=> isocitrate | mitochondria | 4.2.1.3 | ACO2 or ACO1 | 15263083, 16511074
MAR05294 | citrate => acetate + OAA | mitochondria | 4.1.-.- | CLYBL | 11741334
MAR04465 | H+ + hydroxypyruvate + NADPH => glycerate + NADP+ | cytosol | 1.1.1.79, 1.1.1.81 | GRHPR | 2689175, 4835376, 8120891, 9463747
MAR08781 | ATP + glycerate => 2-phospho-D-glycerate + ADP + H+ | cytosol | - | - | - Closed in the default model.
MAR04587 | H+ + NADPH + oxalosuccinate <=> isocitrate + NADP+ | peroxisome | 1.1.1.42 | IDH1 or IDH2 | 10521434, 16489927, 9866202
MAR07706 | glycolate + O2 => glyoxalate + H2O2 | peroxisome | 1.1.3.15 | HAO1 or HAO2 | - Closed in the default model.
MAR07704 | glyoxalate + H2O + O2 => H+ + H2O2 + oxalate | peroxisome | 1.1.3.15 | HAO1 or HAO2 | - Closed in the default model.
MAR08772 | ATP + D-xylulose => ADP + D-xylulose-1-phosphate + H+ | cytosol | 2.7.1.3 | KHK | -
MAR08773 | D-xylulose-1-phosphate <=> DHAP + glycolaldehyde | cytosol | 4.1.2.13 | ALDOC or ALDOB or ALDOA or LOC112694756 | -
MAR08775 | glycolaldehyde + H2O + NAD+ => glycolate + 2 H+ + NADH | cytosol | 1.2.1.4, 1.2.1.5 | ALDH3B1 or ALDH3A2 or ALDH3A1 or ALDH3B2 or ALDH9A1 or ALDH7A1 or ALDH1A3 | -
MAR08774 | H+ + hydroxypyruvate => CO2 + glycolaldehyde | cytosol | - | - | - Closed in the default model.
MAR08777 | H+ + hydroxypyruvate => CO2 + glycolaldehyde | mitochondria | - | - | -
MAR08778 | glycolaldehyde + H2O + NAD+ => glycolate + 2 H+ + NADH | mitochondria | 1.2.1.3 | ALDH3A2 or ALDH2 or ALDH1B1 or ALDH9A1 or ALDH7A1 | -
MAR08779 | glyoxalate + H+ + NADPH => glycolate + NADP+ | mitochondria | - | GRHPR | -
MAR08780 | glyoxalate + H2O + NAD+ => 2 H+ + NADH + oxalate | cytosol | 1.1.1.27 | LDHB or UEVLD or LDHC or LDHAL6A or LDHD or LDHAL6B | -
MAR08782 | H+ + hydroxypyruvate + NADH => glycerate + NAD+ | cytosol | 1.1.1.79, 1.1.1.81 | GRHPR | -
Hydroxypyruvate Reductase (NADH) | 3 H+ + 2 hydroxypyruvate + NADH => NAD+ + 2 (S)-Glycerate | cytosol | 1.1.1.27 | (LDHB and LDHA) or LDHB or LDHA or LDHC or LDHAL6A or LDHD or LDHAL6B | 14635115, 5635456
Malate Dehydrogenase, Peroxisomal | NAD+ + malate => H+ + NADH + OAA | peroxisome | - | - | 17173541 Closed in the default model.
Citrate Lyase | citrate => acetate + OAA | cytosol | 4.1.3.6 | CLYBL | 11741334

Genes: IDH1, IDH2, OXCT1, OXCT2, IDH3G, IDH3B, IDH3A, MDH1, MDH1B, MDH2, CS, SUCLG1, SUCLG2, SUCLA2, ACLY, OGDH, DHTKD1, OGDHL, FH, ACO1, IREB2, ACO2, GRHPR, SDHA, SDHB, SDHC, SDHD, CLYBL, DLD, DLST, HAO1, HAO2, KHK, ALDOC, ALDOB, ALDOA, LOC112694756, ALDH3B1, ALDH3A2, ALDH3A1, ALDH3B2, ALDH9A1, ALDH7A1, ALDH1A3, ALDH2, ALDH1B1, LDHB, UEVLD, LDHC, LDHAL6A, LDHD, LDHAL6B, LDHA